One subsystem of Path2Models BMID000000142297, a genome-scale metabolic model of Arthrobacter sp. Rue61a: 29 reactions and 25 genes.
The model assigns no subsystems; reactions are grouped by the KEGG pathway of their KEGG reaction, so a group may be only a fragment of its pathway. Arrows are two-way because the pipeline did not curate directions.

1. L-serine hydro-lyase [adding 1-C-(indol-3-yl)glycerol 3-phosphate; L-tryptophan and glyceraldehyde-3-phosphate-forming], EC 4.2.1.20
   H2O + D-glyceraldehyde 3-phosphate + L-tryptophan zwitterion ⇌ L-serine + (1S,2R)-1-C-(indol-3-yl)glycerol 3-phosphate(2-)  (intracellular)
   Genes: ARUE_c17420 or ARUE_c17430

2. (1S,2R)-1-C-(indol-3-yl)glycerol 3-phosphate D-glyceraldehyde-3-phosphate-lyase, EC 4.1.2.8, 4.2.1.20
   indole + D-glyceraldehyde 3-phosphate ⇌ (1S,2R)-1-C-(indol-3-yl)glycerol 3-phosphate(2-)  (intracellular)
   Genes: ARUE_c17430

3. 1-(2-Carboxyphenylamino)-1-deoxy-D-ribulose-5-phosphate carboxy-lyase(cyclizing), EC 4.1.1.48
   H(+) + 1-(2-carboxylatophenylamino)-1-deoxy-D-ribulose 5-phosphate(3-) ⇌ CO(2) + H2O + (1S,2R)-1-C-(indol-3-yl)glycerol 3-phosphate(2-)  (intracellular)
   Genes: ARUE_c17410

4. prephenate hydro-lyase (decarboxylating; phenylpyruvate-forming), EC 1.3.1.12, 4.2.1.51, 4.2.1.91
   H(+) + prephenate ⇌ CO(2) + H2O + keto-phenylpyruvate  (intracellular)
   Genes: ARUE_c00990 or ARUE_c37610

5. L-arogenate hydro-lyase (decarboxylating; L-phenylalanine-forming), EC 4.2.1.51, 4.2.1.91
   H(+) + L-arogenate(1-) ⇌ CO(2) + H2O + L-phenylalanine  (intracellular)
   Genes: ARUE_c00990 or ARUE_c37610

6. Prephenate:NAD+ oxidoreductase(decarboxylating), EC 1.3.1.12, 1.3.1.43, 1.3.1.52
   prephenate + NAD(+) ⇌ NADH(2-) + CO(2) + 3-(4-hydroxyphenyl)pyruvate  (intracellular)
   Genes: ARUE_c15830

7. L-tyrosine:2-oxoglutarate aminotransferase, EC 2.6.1.1, 2.6.1.5, 2.6.1.57, 2.6.1.9
   2-oxoglutarate + L-tyrosine zwitterion ⇌ 3-(4-hydroxyphenyl)pyruvate + L-glutamate  (intracellular)
   Genes: ARUE_c14760 or ARUE_c40540 or ARUE_c15160 or ARUE_c40380

8. Prephenate:NADP+ oxidoreductase(decarboxylating), EC 1.3.1.13, 1.3.1.43
   CO(2) + 3-(4-hydroxyphenyl)pyruvate + NADPH ⇌ NADP(+) + prephenate  (intracellular)
   Genes: ARUE_c15830

9. Shikimate:NADP+ 3-oxidoreductase, EC 1.1.1.25, 1.1.1.282
   H(+) + NADPH + 3-Dehydroshikimate ⇌ NADP(+) + shikimate  (intracellular)
   Genes: ARUE_c24330 or ARUE_c30300 or ARUE_c41890

10. ATP:shikimate 3-phosphotransferase, EC 2.7.1.71
   H(+) + 3-phosphoshikimate + ADP ⇌ ATP + shikimate  (intracellular)
   Genes: ARUE_c24310

11. Shikimate:pyrroloquinoline-quinone 3-oxidoreductase, EC 1.1.5.8, 1.1.99.25
   3-Dehydroshikimate + pyrroloquinoline quinol(3-) ⇌ pyrroloquinoline quinone + shikimate  (intracellular)
   Genes: ARUE_c24330 or ARUE_c30300 or ARUE_c41890

12. shikimate:NAD+ 3-oxidoreductase, EC 1.1.1.-, 1.1.1.25, 1.1.1.282
   H(+) + NADH(2-) + 3-Dehydroshikimate ⇌ shikimate + NAD(+)  (intracellular)
   Genes: ARUE_c24330 or ARUE_c30300 or ARUE_c41890

13. L-phenylalanine:NAD+ oxidoreductase (deaminating), EC 1.4.1.20, 1.4.1.9
   H2O + NAD(+) + L-phenylalanine ⇌ H(+) + NADH(2-) + NH4(+) + keto-phenylpyruvate  (intracellular)
   Genes: ARUE_c14760 or ARUE_c15160 or ARUE_c40380 or ARUE_c40540

14. chorismate pyruvate-lyase (amino-accepting; anthranilate-forming), EC 4.1.3.27
   H(+) + anthranilate + H2O + pyruvate ⇌ NH4(+) + chorismate(2-)  (intracellular)
   Genes: ARUE_c17380

15. 5-O-(1-Carboxyvinyl)-3-phosphoshikimate phosphate-lyase (chorismate-forming), EC 4.2.3.5
   chorismate(2-) + phosphate ⇌ 5-O-(1-carboxylatovinyl)-3-phosphonatoshikimate  (intracellular)
   Genes: ARUE_c24320

16. Phosphoenolpyruvate:3-phosphoshikimate 5-O-(1-carboxyvinyl)-transferase, EC 2.5.1.19
   3-phosphoshikimate + phosphoenolpyruvate ⇌ 5-O-(1-carboxylatovinyl)-3-phosphonatoshikimate + phosphate  (intracellular)
   Genes: ARUE_c28000

17. Chorismate pyruvate-lyase (amino-accepting), EC 4.1.3.27
   H(+) + anthranilate + pyruvate + L-glutamate ⇌ chorismate(2-) + L-glutamine zwitterion  (intracellular)
   Genes: ARUE_c17380

18. Chorismate pyruvatemutase, EC 5.4.99.5
   chorismate(2-) ⇌ prephenate  (intracellular)
   Genes: ARUE_c28590

19. L-Phenylalanine:oxygen oxidoreductase (deaminating), EC 1.4.3.2
   H2O + dioxygen + L-phenylalanine ⇌ NH4(+) + keto-phenylpyruvate + hydrogen peroxide  (intracellular)
   Genes: ARUE_c14760 or ARUE_c15160 or ARUE_c40380 or ARUE_c40540

20. L-Tyrosine:oxygen oxidoreductase (deaminating), EC 1.4.3.2
   H(+) + H2O + dioxygen + L-tyrosine zwitterion ⇌ H(+) + NH4(+) + 3-(4-hydroxyphenyl)pyruvate + hydrogen peroxide  (intracellular)
   Genes: ARUE_c14760 or ARUE_c15160 or ARUE_c40380 or ARUE_c40540

21. L-tyrosine:pyruvate aminotransferase, EC 2.6.1.58
   pyruvate + L-tyrosine zwitterion ⇌ 3-(4-hydroxyphenyl)pyruvate + L-alanine zwitterion  (intracellular)
   Genes: ARUE_c14760 or ARUE_c15160 or ARUE_c40380 or ARUE_c40540

22. L-phenylalanine:pyruvate aminotransferase, EC 2.6.1.58
   pyruvate + L-phenylalanine ⇌ keto-phenylpyruvate + L-alanine zwitterion  (intracellular)
   Genes: ARUE_c14760 or ARUE_c15160 or ARUE_c40380 or ARUE_c40540

23. L-Phenylalanine:2-oxoglutarate aminotransferase, EC 2.6.1.1, 2.6.1.24, 2.6.1.42, 2.6.1.5, 2.6.1.57, 2.6.1.58, 2.6.1.60, 2.6.1.7, 2.6.1.9
   2-oxoglutarate + L-phenylalanine ⇌ keto-phenylpyruvate + L-glutamate  (intracellular)
   Genes: ARUE_c15160 or ARUE_c40380 or ARUE_c14760 or ARUE_c40540

24. L-serine hydro-lyase (adding indole; L-tryptophan-forming), EC 4.2.1.122, 4.2.1.20
   H2O + L-tryptophan zwitterion ⇌ indole + L-serine  (intracellular)
   Genes: ARUE_c17420 or ARUE_c17430

25. Phosphoenolpyruvate:D-erythrose-4-phosphate C-(1-carboxyvinyl)transferase (phosphate hydrolysing, 2-carboxy-2-oxoethyl-forming), EC 2.5.1.54, 4.1.2.15
   H2O + D-erythrose 4-phosphate(2-) + phosphoenolpyruvate ⇌ 7-phospho-2-dehydro-3-deoxy-D-arabino-heptonate + phosphate  (intracellular)
   Genes: ARUE_c16030 or ARUE_c34380

26. 2-Dehydro-3-deoxy-D-arabino-heptonate 7-phosphate phosphate-lyase (cyclyzing), EC 4.2.3.4, 4.6.1.3
   (-)-3-dehydroquinate + phosphate ⇌ 7-phospho-2-dehydro-3-deoxy-D-arabino-heptonate  (intracellular)
   Genes: ARUE_c24300

27. N-(5-Phospho-D-ribosyl)anthranilate:pyrophosphate phosphoribosyl-transferase, EC 2.4.2.18
   anthranilate + 5-phosphoribosyl diphosphate ⇌ diphosphate(3-) + N-(5-phosphonato-beta-D-ribosyl)anthranilate  (intracellular)
   Genes: ARUE_c23610

28. N-(5-Phospho-beta-D-ribosyl)anthranilate ketol-isomerase, EC 5.3.1.24
   N-(5-phosphonato-beta-D-ribosyl)anthranilate ⇌ 1-(2-carboxylatophenylamino)-1-deoxy-D-ribulose 5-phosphate(3-)  (intracellular)
   Genes: ARUE_c15190 or ARUE_c36680

29. 3-Dehydroquinate hydro-lyase, EC 4.2.1.10
   H2O + 3-Dehydroshikimate ⇌ (-)-3-dehydroquinate  (intracellular)
   Genes: ARUE_c35010

Subsystem: Phenylalanine, tyrosine and tryptophan biosynthesis